Path2Models BMID000000142726: Cysteine and methionine metabolism
Organism: Streptococcus pyogenes M1 476
12 reactions and 11 genes.
The model assigns no subsystems; reactions are grouped by the KEGG pathway of their KEGG reaction, so a group may be only a fragment of its pathway. Arrows are two-way because the pipeline did not curate directions.

- adenine + 5-S-methyl-5-thio-alpha-D-ribofuranose ⇌ 5'-S-methyl-5'-thioadenosine + H2O in the intracellular. Methylthioadenosine methylthioribohydrolase (EC 3.2.2.16, 3.2.2.9), encoded by M1GAS476_0429. KEGG R01401.
- H2O + L-cystathionine dizwitterion ⇌ homocysteine zwitterion + NH4(+) + pyruvate in the intracellular. L-cystathionine L-homocysteine-lyase (deaminating; pyruvate-forming) (EC 4.4.1.8), encoded by M1GAS476_0186. KEGG R01286.
- homocysteine zwitterion + (S)-4,5-dihydroxypentane-2,3-dione ⇌ S-(5-deoxy-D-ribos-5-yl)-L-homocysteine zwitterion in the intracellular. S-(5-deoxy-D-ribos-5-yl)-L-homocysteine homocysteine-lyase [(4S)-4,5-dihydroxypentan-2,3-dione-forming] (EC 4.4.1.21), encoded by M1GAS476_1427. KEGG R01291.
- adenine + S-(5-deoxy-D-ribos-5-yl)-L-homocysteine zwitterion ⇌ S-adenosyl-L-homocysteine + H2O in the intracellular. S-Adenosyl-L-homocysteine homocysteinylribohydrolase (EC 3.2.2.9), encoded by M1GAS476_0429. KEGG R00194.
- H(+) + a DNA 5-methylcytosine + S-adenosyl-L-homocysteine ⇌ DNA-Cytosines + S-adenosyl-L-methionine in the intracellular. S-Adenosyl-L-methionine:DNA (cytosine-5-)-methyltransferase (EC 2.1.1.37), encoded by M1GAS476_0858. KEGG R04858.
- H2O + ATP + L-methionine zwitterion ⇌ diphosphate(3-) + S-adenosyl-L-methionine + phosphate in the intracellular. ATP:L-methionine S-adenosyltransferase (EC 2.5.1.6), encoded by M1GAS476_0504 or M1GAS476_1170. KEGG R00177.
- H2O + L-cystine zwitterion ⇌ NH4(+) + pyruvate + 3-disulfanyl-L-alanine zwitterion in the intracellular. L-Cystine L-Cysteine-lyase (deaminating) (EC 4.4.1.1, 4.4.1.8), encoded by M1GAS476_0186. KEGG R02408.
- H2O + L-cysteine zwitterion ⇌ H(+) + NH4(+) + pyruvate + hydrogen sulfide in the intracellular. L-Cysteine hydrogen-sulfide-lyase (deaminating; pyruvate-forming) (EC 4.1.99.1, 4.4.1.1, 4.4.1.8), encoded by M1GAS476_0186. KEGG R00782.
- acetate + L-cysteine zwitterion ⇌ O-acetyl-L-serine zwitterion + hydrogen sulfide in the intracellular. O3-acetyl-L-serine:hydrogen-sulfide 2-amino-2-carboxyethyltransferase (EC 2.5.1.47, 2.5.1.49, 2.5.1.65, 4.2.99.8), encoded by M1GAS476_1405. KEGG R00897.
- CoA + O-acetyl-L-serine zwitterion ⇌ acetyl-CoA(4-) + L-serine in the intracellular. acetyl-CoA:L-serine O-acetyltransferase (EC 2.3.1.30), encoded by M1GAS476_0279. KEGG R00586.
- 2-aminoacrylic acid + H2O ⇌ L-serine in the intracellular. L-Serine hydro-lyase (EC 4.3.1.17), encoded by M1GAS476_1890 or M1GAS476_1891. KEGG R00590.
- H(+) + NADH(2-) + 3-mercaptopyruvate ⇌ NAD(+) + 3-Mercaptolactate in the intracellular. 3-Mercaptolactate:NAD+ oxidoreductase (EC 1.1.1.27), encoded by M1GAS476_0931. KEGG R03104.